Histidine metabolism in Escherichia coli P0304816 13
Subsystem of AGORA2 Escherichia coli P0304816 13, a genome-scale metabolic model of Escherichia coli P0304816 13, version 2.01. It holds 12 reactions and 9 genes.

1. ATP phosphoribosyltransferase, EC 2.4.2.17
   ATP + 5-Phospho-alpha-D-ribose 1-diphosphate => Diphosphate + 1-(5-Phosphoribosyl)-ATP  (cytosol)
   Genes: 1116189.3.2178_1.peg

2. phosphoribosyl-ATP pyrophosphatase, EC 3.6.1.31
   H2O + 1-(5-Phosphoribosyl)-ATP => H+ + Diphosphate + 1-(5-Phosphoribosyl)-AMP  (cytosol)
   Genes: 1116189.3.2185_5_4.peg

3. phosphoribosyl-AMP cyclohydrolase, EC 3.5.4.19
   H2O + 1-(5-Phosphoribosyl)-AMP => 1-(5-Phosphoribosyl)-5-[(5-phosphoribosylamino)methylideneamino]imidazole-4-carboxamide  (cytosol)
   Genes: 1116189.3.2185_5_4.peg

4. 1-(5-phosphoribosyl)-5-[(5-phosphoribosylamino)methylideneamino)imidazole-4-carboxamide isomerase, EC 5.3.1.16
   1-(5-Phosphoribosyl)-5-[(5-phosphoribosylamino)methylideneamino]imidazole-4-carboxamide <=> 5-[(5-phospho-1-deoxyribulos-1-ylamino)methylideneamino]-1-(5-phosphoribosyl)imidazole-4-carboxamide  (cytosol)
   Genes: 1116189.3.2183_6.peg

5. Imidazole-glycerol-3-phosphate synthase, EC 2.4.2.-
   L-glutamine + 5-[(5-phospho-1-deoxyribulos-1-ylamino)methylideneamino]-1-(5-phosphoribosyl)imidazole-4-carboxamide => 5-Amino-1-(5-Phospho-D-ribosyl)imidazole-4-carboxamide + D-erythro-1-(Imidazol-4-yl)glycerol 3-phosphate + L-glutamate + H+  (cytosol)
   Genes: 1116189.3.2182_7.peg

6. imidazoleglycerol-phosphate dehydratase, EC 4.2.1.19
   D-erythro-1-(Imidazol-4-yl)glycerol 3-phosphate => H2O + 3-(Imidazol-4-yl)-2-oxopropyl phosphate  (cytosol)
   Genes: 1116189.3.2181_11_8.peg

7. Histidinol-phosphate aminotransferase (EC 2.6.1.9)
   2-Oxoglutarate + L-Histidinol phosphate <=> L-glutamate + 3-(Imidazol-4-yl)-2-oxopropyl phosphate  (cytosol)
   Genes: 1116189.3.2180_9.peg

8. histidinol-phosphatase, EC 3.1.3.15
   H2O + L-Histidinol phosphate => L-Histidinol + phosphate  (cytosol)
   Genes: 1116189.3.2181_11_8.peg

9. histidinol dehydrogenase, EC 1.1.1.23
   H2O + L-Histidinol + 2 NAD+ => 3 H+ + L-histidine + 2 NADH  (cytosol)
   Genes: 1116189.3.2179_15.peg

10. L-histidinol:NAD+ oxidoreductase
   L-Histidinol + NAD+ <=> H+ + L-Histidinal + NADH  (cytosol)
   Genes: ECP030481613_RS13825

11. L-histidinal:NAD+ oxidoreductase
   H2O + L-Histidinal + NAD+ => 2 H+ + L-histidine + NADH  (cytosol)
   Genes: ECP030481613_RS13825

12. iad[c] amidohydrolase, EC 3.5.1.4
   H2O + Indole-3-acetamide => indole-3-acetate + Ammonium  (cytosol)
   Genes: ECP030481613_RS22990

Genes: 1116189.3.2178_1.peg, 1116189.3.2179_15.peg, ECP030481613_RS13825, 1116189.3.2181_11_8.peg, 1116189.3.2180_9.peg, 1116189.3.2182_7.peg, ECP030481613_RS22990, 1116189.3.2185_5_4.peg, 1116189.3.2183_6.peg